Pantothenate and CoA biosynthesis in Rhodospirillum rubrum F11
Subsystem of Path2Models BMID000000142546, a genome-scale metabolic model of Rhodospirillum rubrum F11. It holds 19 reactions and 19 genes.
The model assigns no subsystems; reactions are grouped by the KEGG pathway of their KEGG reaction, so a group may be only a fragment of its pathway. Arrows are two-way because the pipeline did not curate directions.

reaction | equation | compartment | EC | gene rule | PMID
MNXR392_i: pyruvate:pyruvate acetaldehydetransferase (decarboxylating) | H(+) + 2 pyruvate <=> CO(2) + 2-acetyllactate | intracellular | 2.2.1.6, 4.1.3.18 | F11_01435 or F11_02400 or F11_02405 | -
MNXR3145_i: 2,3-Dihydroxy-3-methylbutanoate:NADP+ oxidoreductase (isomerizing) | H(+) + 2-acetyllactate + NADPH <=> NADP(+) + 2,3-dihydroxy-3-methylbutanoate | intracellular | 1.1.1.86 | F11_02410 | -
MNXR1535_i: 2,3-Dihydroxy-3-methylbutanoate hydro-lyase | 2,3-dihydroxy-3-methylbutanoate <=> H2O + 3-methyl-2-oxobutanoate | intracellular | 4.2.1.9 | F11_09190 | -
MNXR32586_i: L-Valine:2-oxoglutarate aminotransferase | 3-methyl-2-oxobutanoate + L-glutamate <=> L-valine zwitterion + 2-oxoglutarate | intracellular | 2.6.1.42, 2.6.1.6 | F11_01515 or F11_02605 or F11_05830 or F11_11440 or F11_05355 | -
MNXR3626_i: 5,10-Methylenetetrahydrofolate:3-methyl-2-oxobutanoate hydroxymethyltransferase | (6R)-5,10-methylenetetrahydrofolate + H2O + 3-methyl-2-oxobutanoate <=> (6S)-5,6,7,8-tetrahydrofolate + 2-dehydropantoate | intracellular | 2.1.2.11 | F11_17020 | -
MNXR1788_i: (R)-Pantoate:NADP+ 2-oxidoreductase | H(+) + NADPH + 2-dehydropantoate <=> NADP(+) + (R)-pantoate | intracellular | 1.1.1.169 | F11_18015 | -
MNXR4088_i: (R)-Pantoate:beta-alanine ligase (AMP-forming) | H(+) + diphosphate(3-) + AMP + (R)-pantothenate <=> beta-alanine zwitterion + ATP + (R)-pantoate | intracellular | 6.3.2.1 | F11_17015 | -
MNXR855_i: L-aspartate 1-carboxy-lyase (beta-alanine-forming) | H(+) + L-aspartate(1-) <=> CO(2) + beta-alanine zwitterion | intracellular | 4.1.1.11, 4.1.1.15 | F11_00960 | -
MNXR6078_i: Pantothenate amidohydrolase | H2O + (R)-pantothenate <=> beta-alanine zwitterion + (R)-pantoate | intracellular | 3.5.1.22 | F11_17015 | -
MNXR4382_i: N-[(R)-4'-Phosphopantothenoyl]-L-cysteine carboxy-lyase | H(+) + N-[(R)-4-phosphonatopantothenoyl]-L-cysteinate <=> CO(2) + D-pantetheine 4'-phosphate | intracellular | 4.1.1.36 | F11_19415 | -
MNXR5843_i: ATP:pantothenate 4'-phosphotransferase | H(+) + D-pantetheine 4'-phosphate + ADP <=> pantetheine + ATP | intracellular | 2.7.1.33, 2.7.1.34 | F11_08105 | -
MNXR4514_i: ATP:pantetheine-4'-phosphate adenylyltransferase | H(+) + ATP + D-pantetheine 4'-phosphate <=> diphosphate(3-) + 3'-dephospho-CoA(2-) | intracellular | 2.7.7.3 | F11_08975 | -
MNXR1772_i: ATP:dephospho-CoA 3'-phosphotransferase | H(+) + CoA + ADP <=> ATP + 3'-dephospho-CoA(2-) | intracellular | 2.7.1.24 | F11_18485 | -
MNXR1773_i: Dephospho-CoA nucleotidohydrolase | H2O + 3'-dephospho-CoA(2-) <=> 2 H(+) + AMP + D-pantetheine 4'-phosphate | intracellular | 3.6.1.9 | F11_08975 | -
MNXR4401_i: (R)-4'-Phosphopantothenate:L-cysteine ligase | H(+) + diphosphate(3-) + AMP + N-[(R)-4-phosphonatopantothenoyl]-L-cysteinate <=> ATP + (R)-4'-phosphopantothenate + L-cysteine zwitterion | intracellular | 6.3.2.5 | F11_19415 | -
MNXR4400_i: (R)-4'-Phosphopantothenate:L-cysteine ligase | (R)-4'-phosphopantothenate + L-cysteine zwitterion + CTP(3-) <=> H(+) + diphosphate(3-) + CMP + N-[(R)-4-phosphonatopantothenoyl]-L-cysteinate | intracellular | 6.3.2.5 | F11_19415 | -
MNXR15661_i: ATP:pantothenate 4'-phosphotransferase | H(+) + N-[(R)-4-phosphonatopantothenoyl]-L-cysteinate + ADP <=> ATP + N-[(R)-pantothenoyl]-L-cysteinate | intracellular | 2.7.1.33 | F11_08105 | -
MNXR4362_i: ATP:pantothenate 4'-phosphotransferase | H(+) + (R)-4'-phosphopantothenate + ADP <=> ATP + (R)-pantothenate | intracellular | 2.7.1.33 | F11_08105 | -
MNXR35618_i: CoA:apo-[acyl-carrier-protein] pantetheinephosphotransferase | CoA + apo-[acyl-carrier protein] <=> adenosine 3',5'-bisphosphate + holo-[acyl-carrier protein] | intracellular | 2.7.8.-, 2.7.8.7 | F11_14950 | -

Genes: F11_01515, F11_02605, F11_05830, F11_11440, F11_05355, F11_09190, F11_01435, F11_02400, F11_02405, F11_17015, F11_00960, F11_18485, F11_08105, F11_19415, F11_18015, F11_17020, F11_02410, F11_08975, F11_14950